1410621.0 (lanl/friendlyNets): Starch and sucrose metabolism
Organism: Lachnospiraceae bacterium AD3010
10 reactions and 13 genes.
The model file names no subsystems; reactions are grouped by the subsystem or pathway that their identifiers have in BiGG, VMH, KEGG or MetaCyc, so a group may be only a fragment of its pathway.

reaction | equation | compartment | EC | gene rule | PMID
maltose glucohydrolase | Maltose + H2O -> 2 D-Glucose | cytosol | 3.2.1.20 | MCX4269723.1 | -
Amylomaltase (maltotetraose) | Maltose + Maltotetraose <-> D-Glucose + Maltopentaose | cytosol | 2.4.1.25, 2.4.1.8, 3.2.1.20 | MCX4269496.1 or MCX4268040.1 | -
Maltose:phosphate 1-beta-D-glucosyltransferase | Phosphate + Maltose <-> beta-D-Glucose 1-phosphate + D-Glucose | cytosol | 2.4.1.8 | MCX4270305.1 | -
Amylomaltase (maltopentaose) | Maltose + Maltopentaose <-> Maltohexaose + D-Glucose | cytosol | 2.4.1.25, 2.4.1.8, 3.2.1.20 | MCX4269496.1 or MCX4268040.1 | -
Amylomaltase (maltotriose) | Maltose + Amylotriose <-> D-Glucose + Maltotetraose | cytosol | 2.4.1.25, 2.4.1.8, 3.2.1.20 | MCX4269496.1 or MCX4268040.1 | -
cellobiose:phosphate alpha-D-glucosyltransferase | Phosphate + CELB <-> D-Glucose + Glucose-1-phosphate | cytosol | 2.4.1.20 | MCX4268563.1 | -
ATP:alpha-D-glucose-1-phosphate adenylyltransferase | ATP + Glucose-1-phosphate -> ADPglucose + PPi | cytosol | 2.7.7.27 | MCX4269256.1 or MCX4269255.1 | -
CTP:alpha-D-glucose-1-phosphate cytidylyltransferase | CTP + Glucose-1-phosphate -> PPi + CDP-glucose | cytosol | 2.7.7.33 | MCX4268746.1 | -
Maltose-6'-phosphate 6-phosphoglucohydrolase | H2O + maltose-6-phosphate -> D-Glucose + D-glucose-6-phosphate | cytosol | 3.2.1.122 | MCX4267195.1 | -
cellobiose glucohydrolase | CELB + H2O -> 2 D-Glucose | cytosol | 3.2.1.21, 3.2.1.74 | MCX4268851.1 or MCX4268413.1 or MCX4268556.1 or MCX4267566.1 | -